De Novo Triacylglycerol Biosynthesis TG(8:0/a-25:0/18:0) (PW163836)

Organism: Bos taurus
Category: Metabolic
Propagated by homology from PW038398

Reactions among these elements
1. Dihydroxyacetone phosphate + NADH => Glycerol 3-phosphate + NAD; enzyme: Glycerol-3-phosphate dehydrogenase [NAD(+)], cytoplasmic (GPD1)
2. Octanoyl-CoA + Glycerol 3-phosphate => Coenzyme A + LysoPA(8:0/0:0); enzyme: Glycerol-3-phosphate acyltransferase (GNPAT)
3. LysoPA(8:0/0:0) + Anteisopentacosanoyl-CoA => Coenzyme A + PA(8:0/a-25:0); enzyme: 1-Acyl-sn-glycerol-3-phosphate acyltransferase (AGPAT1)
4. PA(8:0/a-25:0) + Water => DG(8:0/a-25:0/0:0) + Phosphate; enzyme: Phosphatidate phosphatase
5. DG(8:0/a-25:0/0:0) + Stearoyl-CoA => TG(8:0/a-25:0/18:0) + Coenzyme A; enzyme: Diacylglycerol O-acyltransferase

Proteins
Glycerol-3-phosphate dehydrogenase [NAD(+)], cytoplasmic (GPD1, Q5EA88)

Metabolites
Anteisopentacosanoyl-CoA; Coenzyme A; DG(8:0/a-25:0/0:0); Dihydroxyacetone phosphate; Glycerol 3-phosphate; Hydrogen Ion; LysoPA(8:0/0:0); NAD; NADH; Octanoyl-CoA; PA(8:0/a-25:0); Phosphate; Stearoyl-CoA; TG(8:0/a-25:0/18:0); Water

Summary
A triglyceride (TG, triacylglycerol, TAG, or triacylglyceride) is an ester derived from glycerol and three fatty acids. Triglycerides are the main constituents of body fat in humans and other animals, as well as vegetable fat. They are also present in the blood to enable the bidirectional transference of adipose fat and blood glucose from the liver, and are a major component of human skin oils. (Wikipedia) De novo biosynthesis of triglycerides is also known as the phosphatidic acid pathway, and it is mainly associated with the liver and adipose tissue. All membrane-localized enzymes are coloured dark green in the image. First, dihydroxyacetone phosphate (or glycerone phosphate) from glycolysis is used by the cytosolic enzyme glycerol-3-phosphate dehydrogenase [NAD(+)] to synthesize sn-glycerol 3-phosphate. Second, the mitochondrial outer membrane enzyme glycerol-3-phosphate acyltransferase esterifies an acyl-group to the sn-1 position of sn-glycerol 3-phosphate to form 1-acyl-sn-glycerol 3-phosphate (lysophosphatidic acid or LPA). The next three steps are localized to the endoplasmic reticulum membrane. The enzyme 1-acyl-sn-glycerol-3-phosphate acyltransferase converts LPA into phosphatidic acid (1,2-diacyl-sn-glycerol 3-phosphate) by esterifying an acyl-group to the sn-2 position of the glycerol backbone. Next, magnesium-dependent phosphatidate phosphatase catalyzes the conversion of phosphatidic acid into diacylglycerol. Last, the enzyme diacylglycerol O-acyltransferase synthesizes triacylglycerol from diacylglycerol and a fatty acyl-CoA.